A KEGG organism pathway
Organism: Hymenobacter sp. APR13 (Prokaryotes > Bacteria > Bacteroidota > Hymenobacter)
Derived from the reference map by orthology, which does not show that the pathway is active here.

Reactions
- 3-[(3aS,4S,5R,7aS)-5-Hydroxy-7a-methyl-1-oxooctahydro-1H-inden-4-yl]-3-oxopropanoyl-CoA => Acetyl-CoA + (3aS,4S,5R,7aS)-5-Hydroxy-7a-methyl-1-oxooctahydro-1H-indene-4-carboxyl-CoA. 3-[(3aS,4S,5R,7aS)-5-Hydroxy-7a-methyl-1-oxooctahydro-1H-inden-4-yl]-3-oxopropanoyl-CoA + CoA <=> (3aS,4S,5R,7aS)-5-Hydroxy-7a-methyl-1-oxooctahydro-1H-indene-4-carboxyl-CoA + Acetyl-CoA (R13479, EC 2.3.1.16). Catalysed by acetyl-CoA acyltransferase: N008_06010.
- 9-Carboxy-6-methyl-3,7-dioxononanoyl-CoA => Acetyl-CoA + 7-Carboxy-4-methyl-5-oxoheptanoyl-CoA. 9-Carboxy-6-methyl-3,7-dioxononanoyl-CoA + CoA <=> 7-Carboxy-4-methyl-5-oxoheptanoyl-CoA + Acetyl-CoA (R13483, EC 2.3.1.16). Catalysed by acetyl-CoA acyltransferase: N008_06010.
- 3,24-Dioxocholest-4-en-26-oyl-CoA => Propanoyl-CoA + 3-Oxochol-4-en-24-oyl-CoA. 3,24-Dioxocholest-4-en-26-oyl-CoA + CoA <=> 3-Oxochol-4-en-24-oyl-CoA + Propanoyl-CoA (R13467, EC 2.3.1.16). Catalysed by acetyl-CoA acyltransferase: N008_06010.
- 3,22-Dioxochol-4-en-24-oyl-CoA => Acetyl-CoA + 3-Oxopregnene-20-carboxyl-CoA. 3,22-Dioxochol-4-en-24-oyl-CoA + CoA <=> 3-Oxopregnene-20-carboxyl-CoA + Acetyl-CoA (R13471, EC 2.3.1.16). Catalysed by acetyl-CoA acyltransferase: N008_06010.

This pathway is Steroid degradation - Hymenobacter sp. APR13.
KEGG pathway hym00984
Class: Metabolism > Xenobiotics biodegradation and metabolism
